iHN637_Glucose (FrekMown/chemocobra): Histidine metabolism
Organism: an organism or community that the file does not name
15 reactions and 17 genes.
The model file names no subsystems; reactions are grouped by the subsystem or pathway that their identifiers have in BiGG, VMH, KEGG or MetaCyc, so a group may be only a fragment of its pathway.

- N-Formyl-L-glutamate + H2O → Formate + L-Glutamate + 2 H+ in the cytosol. N-Formyl-L-glutamate amidohydrolase (EC 3.5.1.68), encoded by CLJU_RS12030.
- L-Glutamate + 3-(Imidazol-4-yl)-2-oxopropyl phosphate → 2-Oxoglutarate + L-Histidinol phosphate in the cytosol. Histidinol-phosphate transaminase (EC 2.6.1.9), encoded by CLJU_RS05750.
- H2O + L-Histidinol phosphate → L-Histidinol + Phosphate in the cytosol. Histidinol-phosphatase (EC 3.1.3.15), encoded by CLJU_RS05795.
- H2O + L-Histidinol + 2 NAD+ → 3 H+ + L-Histidine + 2 NADH in the cytosol. Histidinol dehydrogenase (EC 1.1.1.23), encoded by CLJU_RS05730.
- L-Histidine → Ammonium + Urocanate in the cytosol. Histidase r (EC 4.3.1.3), encoded by CLJU_RS10535 or CLJU_RS16185.
- H2O + Urocanate → 4-Imidazolone-5-propanoate in the cytosol. Urocanase (EC 4.2.1.49), encoded by CLJU_RS10545.
- 4-Imidazolone-5-propanoate + H2O → N-Formimidoyl-L-glutamate + H+ in the cytosol. Imidazolonepropionase (EC 3.5.2, 3.5.2.7), encoded by CLJU_RS10540.
- N-Formimidoyl-L-glutamate + H2O + H+ → Formamide + L-Glutamate in the cytosol. Formimidoylglutamase (EC 3.5.3.8), encoded by CLJU_RS10515.
- ATP + Alpha-D-Ribose 5-phosphate ⇌ AMP + H+ + 5-Phospho-alpha-D-ribose 1-diphosphate in the cytosol. Phosphoribosylpyrophosphate synthetase (EC 2.7.6.1), encoded by CLJU_RS20580.
- ATP + 5-Phospho-alpha-D-ribose 1-diphosphate → Diphosphate + 1-(5-Phosphoribosyl)-ATP in the cytosol. ATP phosphoribosyltransferase (EC 2.4.2.17), encoded by CLJU_RS05725.
- H2O + 1-(5-Phosphoribosyl)-ATP → H+ + Diphosphate + 1-(5-Phosphoribosyl)-AMP in the cytosol. Phosphoribosyl-ATP pyrophosphatase (EC 3.6.1.31), encoded by CLJU_RS05765.
- H2O + 1-(5-Phosphoribosyl)-AMP → 1-(5-Phosphoribosyl)-5-[(5-phosphoribosylamino)methylideneamino]imidazole-4-carboxamide in the cytosol. Phosphoribosyl-AMP cyclohydrolase (EC 3.5.4.19), encoded by CLJU_RS05760.
- 1-(5-Phosphoribosyl)-5-[(5-phosphoribosylamino)methylideneamino]imidazole-4-carboxamide ⇌ 5-[(5-phospho-1-deoxyribulos-1-ylamino)methylideneamino]-1-(5-phosphoribosyl)imidazole-4-carboxamide in the cytosol. 1-(5-phosphoribosyl)-5-[(5-phosphoribosylamino)methylideneamino)imidazole-4-carboxamide isomerase (EC 5.3.1.16), encoded by CLJU_RS05745.
- L-Glutamine + 5-[(5-phospho-1-deoxyribulos-1-ylamino)methylideneamino]-1-(5-phosphoribosyl)imidazole-4-carboxamide → 5-Amino-1-(5-Phospho-D-ribosyl)imidazole-4-carboxamide + D-erythro-1-(Imidazol-4-yl)glycerol 3-phosphate + L-Glutamate + H+ in the cytosol. Imidazole-glycerol-3-phosphate synthase (EC 2.4.2.-, 4.1.3.-, 4.3.2.), encoded by hisH and CLJU_RS05755.
- D-erythro-1-(Imidazol-4-yl)glycerol 3-phosphate → H2O + 3-(Imidazol-4-yl)-2-oxopropyl phosphate in the cytosol. Imidazoleglycerol-phosphate dehydratase (EC 4.2.1.19), encoded by hisB.